Fatty acid biosynthesis in Lysinibacillus sphaericus (strain C3-41)
Subsystem of Path2Models BMID000000141813, a genome-scale metabolic model of Lysinibacillus sphaericus (strain C3-41). It holds 44 reactions and 23 genes.
The model assigns no subsystems; reactions are grouped by the KEGG pathway of their KEGG reaction, so a group may be only a fragment of its pathway. Arrows are two-way because the pipeline did not curate directions.

- H(+) + NADH(2-) + trans-Hexadec-2-enoyl-[acp] <-> NAD(+) + palmitoyl-[acyl-carrier protein] in the intracellular. Hexadecanoyl-[acyl-carrier protein]:malonyl-CoA C-acyltransferase(decarboxylating, oxoacyl- and enoyl-reducing) (EC 1.3.1.9, 2.3.1.86), encoded by Bsph_1377 or Bsph_1902. KEGG R04969.
- CO(2) + 3-Oxostearoyl-[acp] + holo-[acyl-carrier protein] <-> carboxyacetyl-[acyl-carrier protein] + palmitoyl-[acyl-carrier protein] in the intracellular. R07762 (EC 2.3.1.179, 2.3.1.199, 2.3.1.41), encoded by Bsph_1214 or Bsph_2804. KEGG R07762.
- H(+) + trans-Hexadec-2-enoyl-[acp] + NADPH <-> NADP(+) + palmitoyl-[acyl-carrier protein] in the intracellular. Hexadecanoyl-[acyl-carrier protein:malonyl-CoA C-acyltransferase(decarboxylating, oxoacyl- and enoyl-reducing and thioester-hydrolysing) (EC 1.3.1.10, 2.3.1.85), encoded by Bsph_1377 or Bsph_1902. KEGG R04970.
- H(+) + 3-Oxostearoyl-[acp] + NADPH <-> 3-Hydroxyoctadecanoyl-[acp] + NADP(+) in the intracellular. R07763 (EC 1.1.1.100), encoded by Bsph_0252 or Bsph_1519 or Bsph_1623 or Bsph_2051 or Bsph_2214. KEGG R07763.
- H2O + (2E)-Octadecenoyl-[acp] <-> 3-Hydroxyoctadecanoyl-[acp] in the intracellular. R07764 (EC 4.2.1.134), encoded by Bsph_2766. KEGG R07764.
- H(+) + 3-oxopalmitoyl-[acyl-carrier protein] + NADPH <-> (3R)-3-Hydroxypalmitoyl-[acyl-carrier protein] + NADP(+) in the intracellular. (3R)-3-Hydroxypalmitoyl-[acyl-carrier-protein]:NADP+ oxidoreductase (EC 1.1.1.100, 2.3.1.85, 2.3.1.86), encoded by Bsph_0252 or Bsph_1519 or Bsph_1623 or Bsph_2051 or Bsph_2214. KEGG R04543.
- H2O + trans-Hexadec-2-enoyl-[acp] <-> (3R)-3-Hydroxypalmitoyl-[acyl-carrier protein] in the intracellular. (3R)-3-Hydroxypalmitoyl-[acyl-carrier-protein] hydro-lyase (EC 2.3.1.85, 2.3.1.86, 4.2.1.59, 4.2.1.61), encoded by Bsph_2766. KEGG R04544.
- H(+) + 3-Oxotetradecanoyl-[acp] + NADPH <-> (3R)-3-Hydroxytetradecanoyl-[acyl-carrier protein] + NADP(+) in the intracellular. (3R)-3-Hydroxytetradecanoyl-[acyl-carrier-protein]:NADP+ oxidoreductase (EC 1.1.1.100, 2.3.1.85, 2.3.1.86), encoded by Bsph_0252 or Bsph_1519 or Bsph_1623 or Bsph_2051 or Bsph_2214. KEGG R04566.
- H2O + trans-Tetradec-2-enoyl-[acp] <-> (3R)-3-Hydroxytetradecanoyl-[acyl-carrier protein] in the intracellular. (3R)-3-Hydroxypalmitoyl-[acyl-carrier-protein] hydro-lyase (EC 2.3.1.85, 2.3.1.86, 4.2.1.59, 4.2.1.61), encoded by Bsph_2766. KEGG R04568.
- H(+) + 3-Oxododecanoyl-[acp] + NADPH <-> (R)-3-Hydroxydodecanoyl-[acp] + NADP(+) in the intracellular. (3R)-3-Hydroxydodecanoyl-[acyl-carrier-protein]:NADP+ oxidoreductase (EC 1.1.1.100, 2.3.1.85, 2.3.1.86), encoded by Bsph_0252 or Bsph_1519 or Bsph_1623 or Bsph_2051 or Bsph_2214. KEGG R04964.
- H2O + trans-Dodec-2-enoyl-[acp] <-> (R)-3-Hydroxydodecanoyl-[acp] in the intracellular. (3R)-3-Hydroxybutanoyl-[acyl-carrier-protein] hydro-lyase (EC 2.3.1.85, 2.3.1.86, 4.2.1.58, 4.2.1.59, 4.2.1.60, 4.2.1.61), encoded by Bsph_2766. KEGG R04965.
- H(+) + 3-Oxodecanoyl-[acp] + NADPH <-> (3R)-3-Hydroxydecanoyl-[acyl-carrier protein] + NADP(+) in the intracellular. (3R)-3-Hydroxydecanoyl-[acyl-carrier-protein]:NADP+ oxidoreductase (EC 1.1.1.100, 2.3.1.85, 2.3.1.86), encoded by Bsph_0252 or Bsph_1519 or Bsph_1623 or Bsph_2051 or Bsph_2214. KEGG R04534.
- H2O + trans-Dec-2-enoyl-[acp] <-> (3R)-3-Hydroxydecanoyl-[acyl-carrier protein] in the intracellular. (3R)-3-Hydroxybutanoyl-[acyl-carrier-protein] hydro-lyase (EC 2.3.1.85, 2.3.1.86, 4.2.1.58, 4.2.1.59, 4.2.1.60, 4.2.1.61), encoded by Bsph_2766. KEGG R04535.
- H(+) + 3-Oxooctanoyl-[acp] + NADPH <-> (3R)-3-Hydroxyoctanoyl-[acyl-carrier protein] + NADP(+) in the intracellular. (3R)-3-Hydroxyoctanoyl-[acyl-carrier-protein]:NADP+ oxidoreductase (EC 1.1.1.100, 2.3.1.85, 2.3.1.86), encoded by Bsph_0252 or Bsph_1519 or Bsph_1623 or Bsph_2051 or Bsph_2214. KEGG R04536.
- H2O + trans-Oct-2-enoyl-[acp] <-> (3R)-3-Hydroxyoctanoyl-[acyl-carrier protein] in the intracellular. (3R)-3-Hydroxybutanoyl-[acyl-carrier-protein] hydro-lyase (EC 2.3.1.85, 2.3.1.86, 4.2.1.58, 4.2.1.59, 4.2.1.61), encoded by Bsph_2766. KEGG R04537.
- H(+) + 3-Oxohexanoyl-[acp] + NADPH <-> (R)-3-Hydroxyhexanoyl-[acp] + NADP(+) in the intracellular. (3R)-3-Hydroxyhexanoyl-[acyl-carrier-protein]:NADP+ oxidoreductase (EC 1.1.1.100, 2.3.1.85, 2.3.1.86), encoded by Bsph_0252 or Bsph_1519 or Bsph_1623 or Bsph_2051 or Bsph_2214. KEGG R04953.
- H2O + trans-Hex-2-enoyl-[acp] <-> (R)-3-Hydroxyhexanoyl-[acp] in the intracellular. (3R)-3-Hydroxybutanoyl-[acyl-carrier-protein] hydro-lyase (EC 2.3.1.85, 2.3.1.86, 4.2.1.58, 4.2.1.59), encoded by Bsph_2766. KEGG R04954.
- H(+) + acetoacetyl-[acyl-carrier protein] + NADPH <-> NADP(+) + (3R)-3-Hydroxybutanoyl-[acyl-carrier protein] in the intracellular. (3R)-3-Hydroxybutanoyl-[acyl-carrier protein]:NADP+ oxidoreductase (EC 1.1.1.100, 2.3.1.85, 2.3.1.86), encoded by Bsph_0252 or Bsph_1519 or Bsph_1623 or Bsph_2051 or Bsph_2214. KEGG R04533.
- H2O + But-2-enoyl-[acyl-carrier protein] <-> (3R)-3-Hydroxybutanoyl-[acyl-carrier protein] in the intracellular. (3R)-3-Hydroxybutanoyl-[acyl-carrier-protein] hydro-lyase (EC 4.2.1.58, 4.2.1.59), encoded by Bsph_2766. KEGG R04428.
- H(+) + trans-Tetradec-2-enoyl-[acp] + NADPH <-> NADP(+) + myristoyl-[acyl-carrier protein] in the intracellular. Tetradecanoyl-[acyl-carrier protein]:malonyl-CoA C-acyltransferase(decarboxylating, oxoacyl- and enoyl-reducing and thioester-hydrolysing) (EC 1.3.1.10, 2.3.1.85), encoded by Bsph_1377 or Bsph_1902. KEGG R04967.
- H(+) + NADH(2-) + trans-Tetradec-2-enoyl-[acp] <-> myristoyl-[acyl-carrier protein] + NAD(+) in the intracellular. Tetradecanoyl-[acyl-carrier protein]:malonyl-CoA C-acyltransferase(decarboxylating, oxoacyl- and enoyl-reducing) (EC 1.3.1.9, 2.3.1.86), encoded by Bsph_1377 or Bsph_1902. KEGG R04966.
- CO(2) + 3-oxopalmitoyl-[acyl-carrier protein] + holo-[acyl-carrier protein] <-> carboxyacetyl-[acyl-carrier protein] + myristoyl-[acyl-carrier protein] in the intracellular. Tetradecanoyl-[acyl-carrier protein]:malonyl-[acyl-carrier-protein] C-acyltransferase (decarboxylating) (EC 2.3.1.179, 2.3.1.180, 2.3.1.41, 2.3.1.85, 2.3.1.86), encoded by Bsph_1214 or Bsph_2804. KEGG R04968.
- acetyl-[acyl-carrier protein] + carboxyacetyl-[acyl-carrier protein] <-> acetoacetyl-[acyl-carrier protein] + CO(2) + holo-[acyl-carrier protein] in the intracellular. Acyl-[acyl-carrier-protein]:malonyl-[acyl-carrier-protein] C-acyltransferase (decarboxylating) (EC 2.3.1.179, 2.3.1.180, 2.3.1.41, 2.3.1.85, 2.3.1.86), encoded by Bsph_1213 or Bsph_1214 or Bsph_2804. KEGG R04355.
- CoA + acetyl-[acyl-carrier protein] <-> acetyl-CoA(4-) + holo-[acyl-carrier protein] in the intracellular. acetyl-CoA:[acyl-carrier-protein] S-acetyltransferase (EC 2.3.1.179, 2.3.1.180, 2.3.1.38, 2.3.1.41, 2.3.1.85, 2.3.1.86), encoded by Bsph_1213. KEGG R01624.
- CO(2) + 3-Oxotetradecanoyl-[acp] + holo-[acyl-carrier protein] <-> carboxyacetyl-[acyl-carrier protein] + a dodecanoyl-[acp] in the intracellular. dodecanoyl-[acyl-carrier-protein]:malonyl-[acyl-carrier-protein] C-acyltransferase (decarboxylating) (EC 2.3.1.179, 2.3.1.180, 2.3.1.41, 2.3.1.85, 2.3.1.86), encoded by Bsph_1214 or Bsph_2804. KEGG R04726.
- H(+) + NADH(2-) + trans-Dodec-2-enoyl-[acp] <-> a dodecanoyl-[acp] + NAD(+) in the intracellular. Dodecanoyl-[acyl-carrier protein]:malonyl-CoA C-acyltransferase(decarboxylating, oxoacyl- and enoyl-reducing) (EC 1.3.1.9, 2.3.1.86), encoded by Bsph_1377 or Bsph_1902. KEGG R04724.
- H(+) + trans-Dodec-2-enoyl-[acp] + NADPH <-> NADP(+) + a dodecanoyl-[acp] in the intracellular. Dodecanoyl-[acyl-carrier protein]: malonyl-CoA C-acyltransferase(decarboxylating, oxoacyl- and enoyl-reducing and thioester-hydrolysing) (EC 1.3.1.10, 2.3.1.85), encoded by Bsph_1377 or Bsph_1902. KEGG R04725.
- H2O + a dodecanoyl-[acp] <-> H(+) + laurate + holo-[acyl-carrier protein] in the intracellular. Dodecanoyl-[acyl-carrier-protein] hydrolase (EC 3.1.2.14, 3.1.2.21), no gene assigned. KEGG R04014.
- CO(2) + 3-Oxododecanoyl-[acp] + holo-[acyl-carrier protein] <-> decanoyl-[acyl-carrier protein] + carboxyacetyl-[acyl-carrier protein] in the intracellular. Decanoyl-[acyl-carrier protein]:malonyl-[acyl-carrier-protein] C-acyltransferase (decarboxylating) (EC 2.3.1.179, 2.3.1.180, 2.3.1.41, 2.3.1.85, 2.3.1.86), encoded by Bsph_1214 or Bsph_2804. KEGG R04963.
- H(+) + NADH(2-) + trans-Dec-2-enoyl-[acp] <-> decanoyl-[acyl-carrier protein] + NAD(+) in the intracellular. Decanoyl-[acyl-carrier protein]:malonyl-CoA C-acyltransferase(decarboxylating, oxoacyl- and enoyl-reducing) (EC 1.3.1.9, 2.3.1.86), encoded by Bsph_1377 or Bsph_1902. KEGG R04961.
- H(+) + trans-Dec-2-enoyl-[acp] + NADPH <-> decanoyl-[acyl-carrier protein] + NADP(+) in the intracellular. Decanoyl-[acyl-carrier protein]:malonyl-CoA C-acyltransferase(decarboxylating, oxoacyl- and enoyl-reducing and thioester-hydrolysing) (EC 1.3.1.10, 2.3.1.85), encoded by Bsph_1377 or Bsph_1902. KEGG R04962.
- H(+) + trans-Oct-2-enoyl-[acp] + NADPH <-> NADP(+) + octanoyl-[acyl-carrier protein] in the intracellular. Octanoyl-[acyl-carrier protein]:malonyl-CoA C-acyltransferase(decarboxylating, oxoacyl- and enoyl-reducing and thioester-hydrolysing) (EC 1.3.1.10, 2.3.1.85), encoded by Bsph_1377 or Bsph_1902. KEGG R04959.
- H(+) + trans-Hex-2-enoyl-[acp] + NADPH <-> Hexanoyl-[acp] + NADP(+) in the intracellular. Hexanoyl-[acyl-carrier protein]:oxoacyl- and enoyl-reducing and thioester-hydrolysing) (EC 1.3.1.10, 2.3.1.85), encoded by Bsph_1377 or Bsph_1902. KEGG R04956.
- H(+) + NADH(2-) + trans-Hex-2-enoyl-[acp] <-> Hexanoyl-[acp] + NAD(+) in the intracellular. Hexanoyl-[acyl-carrier protein]:malonyl-CoA C-acyltransferase(decarboxylating, oxoacyl- and enoyl-reducing) (EC 1.3.1.9, 2.3.1.86), encoded by Bsph_1377 or Bsph_1902. KEGG R04955.
- CO(2) + 3-Oxooctanoyl-[acp] + holo-[acyl-carrier protein] <-> carboxyacetyl-[acyl-carrier protein] + Hexanoyl-[acp] in the intracellular. hexanoyl-[acyl-carrier protein]:malonyl-[acyl-carrier-protein] C-acyltransferase (decarboxylating) (EC 2.3.1.179, 2.3.1.180, 2.3.1.41, 2.3.1.85, 2.3.1.86), encoded by Bsph_1214 or Bsph_2804. KEGG R04957.
- CO(2) + 3-Oxodecanoyl-[acp] + holo-[acyl-carrier protein] <-> carboxyacetyl-[acyl-carrier protein] + octanoyl-[acyl-carrier protein] in the intracellular. Octanoyl-[acyl-carrier protein]:malonyl-[acyl-carrier-protein] C-acyltransferase (decarboxylating) (EC 2.3.1.179, 2.3.1.180, 2.3.1.41, 2.3.1.85, 2.3.1.86), encoded by Bsph_1214 or Bsph_2804. KEGG R04960.
- CO(2) + 3-Oxohexanoyl-[acp] + holo-[acyl-carrier protein] <-> carboxyacetyl-[acyl-carrier protein] + Butyryl-[acp] in the intracellular. butyryl-[acyl-carrier protein]:malonyl-[acyl-carrier-protein] C-acyltransferase (decarboxylating) (EC 2.3.1.179, 2.3.1.180, 2.3.1.41, 2.3.1.85, 2.3.1.86), encoded by Bsph_1214 or Bsph_2804. KEGG R04952.
- H(+) + NADH(2-) + But-2-enoyl-[acyl-carrier protein] <-> Butyryl-[acp] + NAD(+) in the intracellular. Butyryl-[acyl-carrier protein]:malonyl-CoA C-acyltransferase(decarboxylating, oxoacyl- and enoyl-reducing) (EC 1.3.1.9, 2.3.1.86), encoded by Bsph_1377 or Bsph_1902. KEGG R04429.
- H(+) + But-2-enoyl-[acyl-carrier protein] + NADPH <-> Butyryl-[acp] + NADP(+) in the intracellular. Butyryl-[acyl-carrier protein]:malonyl-CoA C-acyltransferase(decarboxylating, oxoacyl- and enoyl-reducing and thioester-hydrolysing) (EC 1.3.1.10), encoded by Bsph_1377 or Bsph_1902. KEGG R04430.
- H(+) + NADH(2-) + trans-Oct-2-enoyl-[acp] <-> NAD(+) + octanoyl-[acyl-carrier protein] in the intracellular. Octanoyl-[acyl-carrier protein]:malonyl-CoA C-acyltransferase(decarboxylating, oxoacyl- and enoyl-reducing) (EC 1.3.1.9, 2.3.1.86), encoded by Bsph_1377 or Bsph_1902. KEGG R04958.
- H(+) + NADH(2-) + (2E)-Octadecenoyl-[acp] <-> Octadecanoyl-[acyl-carrier protein] + NAD(+) in the intracellular. R07765 (EC 1.3.1.93), encoded by Bsph_1902 or Bsph_1377. KEGG R07765.
- CoA + carboxyacetyl-[acyl-carrier protein] <-> malonyl-CoA(5-) + holo-[acyl-carrier protein] in the intracellular. Malonyl-CoA:[acyl-carrier-protein] S-malonyltransferase (EC 2.3.1.0, 2.3.1.39, 2.3.1.85, 2.3.1.86), encoded by Bsph_1517. KEGG R01626.
- H(+) + malonyl-CoA(5-) + ADP + phosphate <-> acetyl-CoA(4-) + ATP + bicarbonate in the intracellular. Acetyl-CoA:carbon-dioxide ligase (ADP-forming) (EC 6.4.1.2), encoded by Bsph_0900 or Bsph_2923 or Bsph_2924 or Bsph_3536 or Bsph_3537 or Bsph_4131 or Bsph_4132. KEGG R00742.
- diphosphate(3-) + AMP + palmitoyl-CoA <-> palmitate + CoA + ATP in the intracellular. Palmitate:CoA ligase (AMP-forming) (EC 6.2.1.12, 6.2.1.3), encoded by Bsph_0428 or Bsph_4064 or MetaCyc_GJEL_946_MONOMER or MetaCyc_GJEL_2966_MONOMER. KEGG R01280.

Genes: Bsph_1377, Bsph_1902, Bsph_2766, Bsph_1214, Bsph_2804, Bsph_0252, Bsph_1519, Bsph_1623, Bsph_2051, Bsph_2214, Bsph_1213, Bsph_1517, Bsph_0428, Bsph_4064, MetaCyc_GJEL_946_MONOMER, MetaCyc_GJEL_2966_MONOMER, Bsph_0900, Bsph_2923, Bsph_2924, Bsph_3536, Bsph_3537, Bsph_4131, Bsph_4132